sucrose biosynthesis I (from photosynthesis) in Klebsiella pneumoniae subsp. pneumoniae HS11286
Subsystem of Klebsiella_pneumoniae_subsp._pneumoniae_HS11286_Metacyc (JunGeng/Microbiota-D3), a genome-scale metabolic model of Klebsiella pneumoniae subsp. pneumoniae HS11286. It holds 5 reactions and 12 genes.

1. fructose-1,6-bisphosphatase;fructose 1,6-bisphosphatase;fructose-1,6-biphosphate phosphatase, EC 3.1.3.11
   beta-D-fructose 1,6-bisphosphate + H2O → beta-D-fructofuranose 6-phosphate + phosphate  (system)
   Genes: KPHS_04690 or KPHS_10650 or KPHS_16040 or KPHS_51670

2. phosphohexose isomerase;phosphoglucose isomerase;glucose-6-phosphate isomerase;Glucose-6-phosphate isomerase;glucose 6-phosphate isomerase, EC 5.3.1.9
   D-glucose-6-phosphate ⇌ beta-D-fructofuranose 6-phosphate  (system)
   Genes: KPHS_02470

3. fructose-bisphosphate aldolase;fructose-1,6-bisphosphate aldolase;D-fructose-1,6-bisphosphate D-glyceraldehyde-3-phosphate-lyase (glycerone-phosphate-forming);fructose bisphosphate aldolase;D-fructose 1,6-bisphosphate aldolase, EC 4.1.2.13
   beta-D-fructose 1,6-bisphosphate ⇌ glycerone phosphate + D-glyceraldehyde 3-phosphate  (system)
   Genes: KPHS_09930 or KPHS_36090 or KPHS_44200

4. glyceraldehyde-3-phosphate dehydrogenase;NAD-dependent glyceraldehyde-3-phosphate dehydrogenase;NAD+-dependent glyceraldehyde-3-phosphate dehydrogenase;glyceraldehyde 3-phosphate dehydrogenase, EC 1.2.1.12
   D-glyceraldehyde 3-phosphate + NAD+ + phosphate ⇌ 3-phospho-D-glyceroyl-phosphate + NADH + H+  (system)
   Genes: KPHS_20800 or KPHS_24060 or KPHS_26520

5. phosphoglycerate kinase;3-phosphoglycerate kinase, EC 2.7.2.3
   ATP + 3-phospho-D-glycerate ⇌ ADP + 3-phospho-D-glyceroyl-phosphate  (system)
   Genes: KPHS_44210